salicortin biosynthesis in an organism or community that the file does not name
Subsystem of LPlantarum (Anna-cell/mimeco), a genome-scale metabolic model of an organism or community that the file does not name. It holds 8 reactions and 3 genes.

- NAD + Phenylcarbinol <=> H+ + NADH + Benzaldehyde in the cytosol. Aromatic alcohol:NAD+ oxidoreductase (EC 1.1.1.90), encoded by WP_003642307.1. KEGG R01487, R01763; MetaNetX MNXR96362.
- H+ + NADH + Cyclohexanone <=> NAD + Hexalin in the cytosol. cyclohexanol:NAD+ oxidoreductase (EC 1.1.1.90), encoded by WP_003642307.1 or WP_003643376.1. KEGG R02229; MetaNetX MNXR107392.
- NAD + 2-phenylethanol <=> H+ + NADH + alpha-Tolualdehyde in the cytosol. Phenylethylalcohol:NAD+ oxidoreductase (EC 1.1.1.1), encoded by WP_003642307.1 or WP_022638376.1. KEGG R02611; MetaNetX MNXR95722.
- NAD + Tyrosol <=> H+ + NADH + 4-Hydroxyphenylacetaldehyde in the cytosol. 4-Hydroxyphenylethanol:NAD+ oxidoreductase (EC 1.1.1.1), encoded by WP_003642307.1 or WP_022638376.1. KEGG R04304; MetaNetX MNXR108795.
- NAD + p-Cumic alcohol <=> H+ + NADH + Cuminaldehyde in the cytosol. p-Cumic alcohol:NAD+ oxidoreductase (EC 1.1.1.90), encoded by WP_003642307.1. KEGG R05232; MetaNetX MNXR109408.
- NAD + 4-Tolylcarbinol <=> H+ + NADH + p-Tolualdehyde in the cytosol. 4-Methylbenzyl alcohol:NAD+ oxidoreductase (EC 1.1.1.90), encoded by WP_003642307.1. KEGG R05282; MetaNetX MNXR95030.
- NAD + 3-methylbenzylalcohol <=> H+ + NADH + m-Tolualdehyde in the cytosol. Benzyl alcohol dehydrogenase (EC 1.1.1.90), encoded by WP_003642307.1. KEGG R05347; MetaNetX MNXR94914.
- NAD + 2-Methylbenzyl alcohol <=> H+ + NADH + o-Tolualdehyde in the cytosol. rxn03650 (EC 1.1.1.90), encoded by WP_003642307.1. KEGG R05348; MetaNetX MNXR109500.